Fatty acid synthesis in an organism or community that the file does not name
Subsystem of panLactobacillus_crispatus (korem-lab/pymgpipe), a genome-scale metabolic model of an organism or community that the file does not name. It holds 104 reactions.

reaction | equation | compartment | EC | gene rule | PMID
enoyl-[acyl-carrier-protein] reductase (NADH) (n-C10:0) | H+ + NADH + trans-Dec-2-enoyl-[acyl-carrier protein] => Decanoyl-ACP (n-C10:0ACP) + NAD+ | cytosol | 2.3.1.- | - | -
3-oxoacyl-[acyl-carrier-protein] synthase (n-C12:0) | Decanoyl-ACP (n-C10:0ACP) + H+ + Malonyl-[acyl-carrier protein] => 3-Oxododecanoyl-[acyl-carrier protein] + acyl carrier protein + CO2 | cytosol | 2.3.1.86 | - | -
3-oxoacyl-[acyl-carrier-protein] reductase (n-C12:0) | 3-Oxododecanoyl-[acyl-carrier protein] + H+ + NADPH <=> (R)-3-Hydroxydodecanoyl-[acyl-carrier protein] + NADP+ | cytosol | 1.1.1.100, 2.3.1.-, 2.3.1.85 | - | -
acyl-[acyl-carrier-protein] synthetase  (n-C18:0) | acyl carrier protein + ATP + octadecanoate (n-C18:0) => AMP + Octadecanoyl-ACP (n-C18:0ACP) + Diphosphate | cytosol | 6.2.1.20 | - | -
Fatty acid biosynthesis (n-C18:0), reversed | 7 acyl carrier protein + 7 CO2 + 8 H2O + 16 NADP+ + Octadecanoyl-ACP (n-C18:0ACP) => Acetoacetyl-ACP + 23 H+ + 7 Malonyl-[acyl-carrier protein] + 16 NADPH | cytosol | - | - | -
3-oxoacyl-[acyl-carrier-protein] reductase (n-C4:0) | Acetoacetyl-ACP + H+ + NADPH <=> (3R)-3-Hydroxyacyl-[acyl-carrier protein] + NADP+ | cytosol | 1.1.1.100 | - | -
Fatty acid biosynthesis (n-C18:0) | Acetoacetyl-ACP + 23 H+ + 7 Malonyl-[acyl-carrier protein] + 16 NADPH => 7 acyl carrier protein + 7 CO2 + 8 H2O + 16 NADP+ + Octadecanoyl-ACP (n-C18:0ACP) | cytosol | - | - | -
3-oxoacyl-[acyl-carrier-protein] synthase (n-C10:0) | H+ + Malonyl-[acyl-carrier protein] + Octanoyl-ACP (n-C8:0ACP) => 3-Oxodecanoyl-[acyl-carrier protein] + acyl carrier protein + CO2 | cytosol | 2.3.1.86 | - | -
3-oxoacyl-[acyl-carrier-protein] reductase (n-C10:0) | 3-Oxodecanoyl-[acyl-carrier protein] + H+ + NADPH <=> (R)-3-Hydroxydecanoyl-[acyl-carrier protein] + NADP+ | cytosol | 1.1.1.100, 2.3.1.-, 2.3.1.85 | - | -
10-methyl-undecanoyl-ACPmalonyl-[acyl-carrier-protein] C-acyltransferase (decarboxylating) | 10-methyl-undecanoyl-ACP + H+ + Malonyl-[acyl-carrier protein] => 12-methyl-3-oxo-tridecanoyl-ACP + acyl carrier protein + CO2 | cytosol | - | - | -
12-methyl-3-oxo-tridecanoyl-ACPNADP+ oxidoreductase | 12-methyl-3-oxo-tridecanoyl-ACP + H+ + NADPH <=> 12-methyl-3-hydroxy-tridecanoyl-ACP + NADP+ | cytosol | - | - | -
10-methyl-dodecanoyl-ACPmalonyl-[acyl-carrier-protein] C-acyltransferase (decarboxylating) | 10-methyl-dodecanoyl-ACP + H+ + Malonyl-[acyl-carrier protein] => 12-methyl-3-oxo-tetra-decanoyl-ACP + acyl carrier protein + CO2 | cytosol | - | - | -
12-methyl-3-oxo-tetra-decanoyl-ACPNADP+ oxidoreductase | 12-methyl-3-oxo-tetra-decanoyl-ACP + H+ + NADPH <=> 12-methyl-3-hydroxy-tetra-decanoyl-ACP + NADP+ | cytosol | - | - | -
12-methyl-3-hydroxy-tetra-decanoyl-ACP hydro-lyase | 12-methyl-3-hydroxy-tetra-decanoyl-ACP => 12-methyl-trans-tetra-dec-2-enoyl-ACP + H2O | cytosol | - | - | -
12mtmrs2eACP[c][e]:nad[c]P+ oxidoreductase (A-specific) | 12-methyl-trans-tetra-dec-2-enoyl-ACP + H+ + NADPH => 12-methyl-tetra-decanoyl-ACP + NADP+ | cytosol | - | - | -
12-methyl-tetra-decanoyl-ACPmalonyl-[acyl-carrier-protein] C-acyltransferase (decarboxylating) | 12-methyl-tetra-decanoyl-ACP + H+ + Malonyl-[acyl-carrier protein] => 14-methyl-3-oxo-hexa-decanoyl-ACP + acyl carrier protein + CO2 | cytosol | - | - | -
14-methyl-3-oxo-hexa-decanoyl-ACPNADP+ oxidoreductase | 14-methyl-3-oxo-hexa-decanoyl-ACP + H+ + NADPH <=> 14-methyl-3-hydroxy-hexa-decanoyl-ACP + NADP+ | cytosol | - | - | -
14-methyl-3-hydroxy-hexa-decanoyl-ACP hydro-lyase | 14-methyl-3-hydroxy-hexa-decanoyl-ACP => 14-methyl-trans-hexa-dec-2-enoyl-ACP + H2O | cytosol | - | - | -
14mtpalm2eACP[c][e]:nad[c]P+ oxidoreductase (A-specific) | 14-methyl-trans-hexa-dec-2-enoyl-ACP + H+ + NADPH => 14-methyl-hexa-decanoyl-ACP + NADP+ | cytosol | - | - | -
14-methyl-trans-hexa-dec-2-enoyl-ACPNAD+ oxidoreductase (A-specific) | 14-methyl-trans-hexa-dec-2-enoyl-ACP + H+ + NADH => 14-methyl-hexa-decanoyl-ACP + NAD+ | cytosol | - | - | -
12-methyl-trans-tetra-dec-2-enoyl-ACPNAD+ oxidoreductase (A-specific) | 12-methyl-trans-tetra-dec-2-enoyl-ACP + H+ + NADH => 12-methyl-tetra-decanoyl-ACP + NAD+ | cytosol | - | - | -
11-methyl-dodecanoyl-ACPmalonyl-[acyl-carrier-protein] C-acyltransferase (decarboxylating) | 11-methyl-dodecanoyl-ACP + H+ + Malonyl-[acyl-carrier protein] => 13-methyl-3-oxo-tetra-decanoyl-ACP + acyl carrier protein + CO2 | cytosol | - | - | -
13-methyl-3-oxo-tetra-decanoyl-ACPNADP+ oxidoreductase | 13-methyl-3-oxo-tetra-decanoyl-ACP + H+ + NADPH <=> 13-methyl-3-hydroxy-tetra-decanoyl-ACP + NADP+ | cytosol | - | - | -
13-methyl-3-hydroxy-tetra-decanoyl-ACP hydro-lyase | 13-methyl-3-hydroxy-tetra-decanoyl-ACP => 13-methyl-trans-tetra-dec-2-enoyl-ACP + H2O | cytosol | - | - | -
13-methyl-trans-tetra-dec-2-enoyl-ACPNAD+ oxidoreductase (A-specific) | 13-methyl-trans-tetra-dec-2-enoyl-ACP + H+ + NADH => 13-methyl-tetra-decanoyl-ACP + NAD+ | cytosol | - | - | -
13-methyl-tetra-decanoyl-ACPmalonyl-[acyl-carrier-protein] C-acyltransferase (decarboxylating) | 13-methyl-tetra-decanoyl-ACP + H+ + Malonyl-[acyl-carrier protein] => 15-methyl-3-oxo-hexa-decanoyl-ACP + acyl carrier protein + CO2 | cytosol | - | - | -
15-methyl-3-oxo-hexa-decanoyl-ACPNADP+ oxidoreductase | 15-methyl-3-oxo-hexa-decanoyl-ACP + H+ + NADPH <=> 15-methyl-3-hydroxy-hexa-decanoyl-ACP + NADP+ | cytosol | - | - | -
15-methyl-3-hydroxy-hexa-decanoyl-ACP hydro-lyase | 15-methyl-3-hydroxy-hexa-decanoyl-ACP => 15-methyl-trans-hexa-dec-2-enoyl-ACP + H2O | cytosol | - | - | -
15mtpalm2eACP[c][e]:nad[c]P+ oxidoreductase (A-specific) | 15-methyl-trans-hexa-dec-2-enoyl-ACP + H+ + NADPH => 15-methyl-hexa-decanoyl-ACP + NADP+ | cytosol | - | - | -
15-methyl-trans-hexa-dec-2-enoyl-ACPNAD+ oxidoreductase (A-specific) | 15-methyl-trans-hexa-dec-2-enoyl-ACP + H+ + NADH => 15-methyl-hexa-decanoyl-ACP + NAD+ | cytosol | - | - | -
12-methyl-tridecanoyl-ACPmalonyl-[acyl-carrier-protein] C-acyltransferase (decarboxylating) | 12-methyl-tridecanoyl-ACP + H+ + Malonyl-[acyl-carrier protein] => 14-methyl-3-oxo-pentadecanoyl-ACP + acyl carrier protein + CO2 | cytosol | - | - | -
14-methyl-3-oxo-pentadecanoyl-ACPNADP+ oxidoreductase | 14-methyl-3-oxo-pentadecanoyl-ACP + H+ + NADPH <=> 14-methyl-3-hydroxy-pentadecanoyl-ACP + NADP+ | cytosol | - | - | -
3-oxoacyl-[acyl-carrier-protein] synthase (n-C14:0) | Dodecanoyl-ACP (n-C12:0ACP) + H+ + Malonyl-[acyl-carrier protein] => 3-Oxotetradecanoyl-[acyl-carrier protein] + acyl carrier protein + CO2 | cytosol | 2.3.1.86 | - | -
3-oxoacyl-[acyl-carrier-protein] reductase (n-C14:0) | 3-Oxotetradecanoyl-[acyl-carrier protein] + H+ + NADPH <=> (R)-3-Hydroxytetradecanoyl-[acyl-carrier protein] + NADP+ | cytosol | 1.1.1.100, 2.3.1.-, 2.3.1.85 | - | -
3-oxoacyl-[acyl-carrier-protein] synthase (n-C16:0) | H+ + Malonyl-[acyl-carrier protein] + Myristoyl-ACP (n-C14:0ACP) => 3-Oxohexadecanoyl-[acyl-carrier protein] + acyl carrier protein + CO2 | cytosol | 2.3.1.86 | - | -
3-oxoacyl-[acyl-carrier-protein] reductase (n-C16:0) | 3-Oxohexadecanoyl-[acyl-carrier protein] + H+ + NADPH <=> R-3-hydroxypalmitoyl-[acyl-carrier protein] + NADP+ | cytosol | 1.1.1.100, 2.3.1.-, 2.3.1.85 | - | -
3-oxoacyl-[acyl-carrier-protein] synthase (n-C18:0) | H+ + Malonyl-[acyl-carrier protein] + Palmitoyl-ACP (n-C16:0ACP) => 3-Oxooctadecanoyl-[acyl-carrier protein] + acyl carrier protein + CO2 | cytosol | 2.3.1.41 | - | -
3-oxoacyl-[acyl-carrier-protein] reductase (n-C18:0) | 3-Oxooctadecanoyl-[acyl-carrier protein] + H+ + NADPH <=> (R)-3-Hydroxyoctadecanoyl-[acyl-carrier protein] + NADP+ | cytosol | 1.1.1.100 | - | -
2-methylpropionyl-ACPmalonyl-[acyl-carrier-protein] C-acyltransferase (decarboxylating) | 2-methylpropionyl-ACP,isobutyryl-ACP + H+ + Malonyl-[acyl-carrier protein] => 4-methyl-3-oxo-pentanoyl-ACP + acyl carrier protein + CO2 | cytosol | - | - | -
4-methyl-3-oxo-pentanoyl-ACPNADP+ oxidoreductase | 4-methyl-3-oxo-pentanoyl-ACP + H+ + NADPH <=> 4-methyl-3-hydroxy-pentanoyl-ACP + NADP+ | cytosol | - | - | -
3-methylbutanoyl-ACPmalonyl-[acyl-carrier-protein] C-acyltransferase (decarboxylating) | 3-methylbutanoyl-ACP,isovaleryl-ACP + H+ + Malonyl-[acyl-carrier protein] => 5-methyl-3-oxo-hexanoyl-ACP + acyl carrier protein + CO2 | cytosol | - | - | -
5-methyl-3-oxo-hexanoyl-ACPNADP+ oxidoreductase | 5-methyl-3-oxo-hexanoyl-ACP + H+ + NADPH <=> 5-methyl-3-hydroxy-hexanoyl-ACP + NADP+ | cytosol | - | - | -
5-methyl-3-hydroxy-hexanoyl-ACP hydro-lyase | 5-methyl-3-hydroxy-hexanoyl-ACP => 5-methyl-trans-hex-2-enoyl-ACP + H2O | cytosol | - | - | -
5mthex2eACP[c][e]:nad[c]P+ oxidoreductase (A-specific) | 5-methyl-trans-hex-2-enoyl-ACP + H+ + NADPH => 5-methyl-hexanoyl-ACP + NADP+ | cytosol | - | - | -
5-methyl-hexanoyl-ACPmalonyl-[acyl-carrier-protein] C-acyltransferase (decarboxylating) | 5-methyl-hexanoyl-ACP + H+ + Malonyl-[acyl-carrier protein] => 7-methyl-3-oxo-octanoyl-ACP + acyl carrier protein + CO2 | cytosol | - | - | -
7-methyl-3-oxo-octanoyl-ACPNADP+ oxidoreductase | 7-methyl-3-oxo-octanoyl-ACP + H+ + NADPH <=> 7-methyl-3-hydroxy-octanoyl-ACP + NADP+ | cytosol | - | - | -
7-methyl-3-hydroxy-octanoyl-ACP hydro-lyase | 7-methyl-3-hydroxy-octanoyl-ACP => 7-methyl-trans-oct-2-enoyl-ACP + H2O | cytosol | - | - | -
7mtoct2eACP[c][e]:nad[c]P+ oxidoreductase (A-specific) | 7-methyl-trans-oct-2-enoyl-ACP + H+ + NADPH => 7-methyl-octanoyl-ACP + NADP+ | cytosol | - | - | -
7-methyl-octanoyl-ACPmalonyl-[acyl-carrier-protein] C-acyltransferase (decarboxylating) | 7-methyl-octanoyl-ACP + H+ + Malonyl-[acyl-carrier protein] => 9-methyl-3-oxo-decanoyl-ACP + acyl carrier protein + CO2 | cytosol | - | - | -
9-methyl-3-oxo-decanoyl-ACPNADP+ oxidoreductase | 9-methyl-3-oxo-decanoyl-ACP + H+ + NADPH <=> 9-methyl-3-hydroxy-decanoyl-ACP + NADP+ | cytosol | - | - | -
9-methyl-3-hydroxy-decanoyl-ACP hydro-lyase | 9-methyl-3-hydroxy-decanoyl-ACP => 9-methyl-trans-dec-2-enoyl-ACP + H2O | cytosol | - | - | -
9mtdec2eACP[c][e]:nad[c]P+ oxidoreductase (A-specific | 9-methyl-trans-dec-2-enoyl-ACP + H+ + NADPH => 9-methyl-decanoyl-ACP + NADP+ | cytosol | - | - | -
9-methyl-decanoyl-ACPmalonyl-[acyl-carrier-protein] C-acyltransferase (decarboxylating) | 9-methyl-decanoyl-ACP + H+ + Malonyl-[acyl-carrier protein] => 11-methyl-3-oxo-dodecanoyl-ACP + acyl carrier protein + CO2 | cytosol | - | - | -
11-methyl-3-oxo-dodecanoyl-ACPNADP+ oxidoreductase | 11-methyl-3-oxo-dodecanoyl-ACP + H+ + NADPH <=> 11-methyl-3-hydroxy-dodecanoyl-ACP + NADP+ | cytosol | - | - | -
11-methyl-3-hydroxy-dodecanoyl-ACP hydro-lyase | 11-methyl-3-hydroxy-dodecanoyl-ACP => 11-methyl-trans-dodec-2-enoyl-ACP + H2O | cytosol | - | - | -
11-methyl-trans-dodec-2-enoyl-ACPNAD+ oxidoreductase (A-specific) | 11-methyl-trans-dodec-2-enoyl-ACP + H+ + NADH => 11-methyl-dodecanoyl-ACP + NAD+ | cytosol | - | - | -
9-methyl-trans-dec-2-enoyl-ACPNAD+ oxidoreductase (A-specific) | 9-methyl-trans-dec-2-enoyl-ACP + H+ + NADH => 9-methyl-decanoyl-ACP + NAD+ | cytosol | - | - | -
7-methyl-trans-oct-2-enoyl-ACPNAD+ oxidoreductase (A-specific) | 7-methyl-trans-oct-2-enoyl-ACP + H+ + NADH => 7-methyl-octanoyl-ACP + NAD+ | cytosol | - | - | -
5-methyl-trans-hex-2-enoyl-ACPNAD+ oxidoreductase (A-specific) | 5-methyl-trans-hex-2-enoyl-ACP + H+ + NADH => 5-methyl-hexanoyl-ACP + NAD+ | cytosol | - | - | -
4-methyl-3-oxo-hexanoyl-ACPmalonyl-[acyl-carrier-protein] C-acyltransferase (decarboxylating) | 2-methylbutanoyl-ACP,2-methylbutyryl-ACP + H+ + Malonyl-[acyl-carrier protein] => 4-methyl-3-oxo-hexanoyl-ACP + acyl carrier protein + CO2 | cytosol | - | - | -
4-methyl-3-oxo-hexanoyl-ACPNADP+ oxidoreductase | 4-methyl-3-oxo-hexanoyl-ACP + H+ + NADPH <=> 4-methyl-3-hydroxy-hexanoyl-ACP + NADP+ | cytosol | - | - | -
4-methyl-3-hydroxy-hexanoyl-ACP hydro-lyase | 4-methyl-3-hydroxy-hexanoyl-ACP => 4-methyl-trans-hex-2-enoyl-ACP + H2O | cytosol | - | - | -
4mthex2eACP[c][e]:nad[c]P+ oxidoreductase (A-specific) | 4-methyl-trans-hex-2-enoyl-ACP + H+ + NADPH => 4-methyl-hexanoyl-ACP + NADP+ | cytosol | - | - | -
4-methyl-hexanoyl-ACPmalonyl-[acyl-carrier-protein] C-acyltransferase (decarboxylating) | 4-methyl-hexanoyl-ACP + H+ + Malonyl-[acyl-carrier protein] => 6-methyl-3-oxo-octanoyl-ACP + acyl carrier protein + CO2 | cytosol | - | - | -
6-methyl-3-oxo-octanoyl-ACPNADP+ oxidoreductase | 6-methyl-3-oxo-octanoyl-ACP + H+ + NADPH <=> 6-methyl-3-hydroxy-octanoyl-ACP + NADP+ | cytosol | - | - | -
6-methyl-3-hydroxy-octanoyl-ACP hydro-lyase | 6-methyl-3-hydroxy-octanoyl-ACP => 6-methyl-trans-oct-2-enoyl-ACP + H2O | cytosol | - | - | -
6mtoct2eACP[c][e]:nad[c]P+ oxidoreductase (A-specific) | 6-methyl-trans-oct-2-enoyl-ACP + H+ + NADPH => 6-methyl-octanoyl-ACP + NADP+ | cytosol | - | - | -
6-methyl-octanoyl-ACPmalonyl-[acyl-carrier-protein] C-acyltransferase (decarboxylating) | 6-methyl-octanoyl-ACP + H+ + Malonyl-[acyl-carrier protein] => 8-methyl-3-oxo-decanoyl-ACP + acyl carrier protein + CO2 | cytosol | - | - | -
8-methyl-3-oxo-decanoyl-ACPNADP+ oxidoreductase | 8-methyl-3-oxo-decanoyl-ACP + H+ + NADPH <=> 8-methyl-3-hydroxy-decanoyl-ACP + NADP+ | cytosol | - | - | -
8-methyl-3-hydroxy-decanoyl-ACP hydro-lyase | 8-methyl-3-hydroxy-decanoyl-ACP => 8-methyl-trans-dec-2-enoyl-ACP + H2O | cytosol | - | - | -
8mtdec2eACP[c][e]:nad[c]P+ oxidoreductase (A-specific) | 8-methyl-trans-dec-2-enoyl-ACP + H+ + NADPH => 8-methyl-decanoyl-ACP + NADP+ | cytosol | - | - | -
8-methyl-decanoyl-ACPmalonyl-[acyl-carrier-protein] C-acyltransferase (decarboxylating) | 8-methyl-decanoyl-ACP + H+ + Malonyl-[acyl-carrier protein] => 10-methyl-3-oxo-dodecanoyl-ACP + acyl carrier protein + CO2 | cytosol | - | - | -
10-methyl-3-oxo-dodecanoyl-ACPNADP+ oxidoreductase | 10-methyl-3-oxo-dodecanoyl-ACP + H+ + NADPH <=> 10-methyl-3-hydroxy-dodecanoyl-ACP + NADP+ | cytosol | - | - | -
10-methyl-3-hydroxy-dodecanoyl-ACP hydro-lyase | 10-methyl-3-hydroxy-dodecanoyl-ACP => 10-methyl-trans-dodec-2-enoyl-ACP + H2O | cytosol | - | - | -
10mtddec2eACP[c][e]:nad[c]P+ oxidoreductase (A-specific) | 10-methyl-trans-dodec-2-enoyl-ACP + H+ + NADPH => 10-methyl-dodecanoyl-ACP + NADP+ | cytosol | - | - | -
10-methyl-trans-dodec-2-enoyl-ACPNAD+ oxidoreductase (A-specific) | 10-methyl-trans-dodec-2-enoyl-ACP + H+ + NADH => 10-methyl-dodecanoyl-ACP + NAD+ | cytosol | - | - | -
8-methyl-trans-dec-2-enoyl-ACPNAD+ oxidoreductase (A-specific) | 8-methyl-trans-dec-2-enoyl-ACP + H+ + NADH => 8-methyl-decanoyl-ACP + NAD+ | cytosol | - | - | -
6-methyl-trans-oct-2-enoyl-ACPNAD+ oxidoreductase (A-specific) | 6-methyl-trans-oct-2-enoyl-ACP + H+ + NADH => 6-methyl-octanoyl-ACP + NAD+ | cytosol | - | - | -
4-methyl-trans-hex-2-enoyl-ACPNAD+ oxidoreductase (A-specific) | 4-methyl-trans-hex-2-enoyl-ACP + H+ + NADH => 4-methyl-hexanoyl-ACP + NAD+ | cytosol | - | - | -
4-methyl-pentanoyl-ACPmalonyl-[acyl-carrier-protein] C-acyltransferase (decarboxylating) | 4-methyl-pentanoyl-ACP + H+ + Malonyl-[acyl-carrier protein] => 6-methyl-3-oxo-heptanoyl-ACP + acyl carrier protein + CO2 | cytosol | - | - | -
6-methyl-3-oxo-heptanoyl-ACPNADP+ oxidoreductase | 6-methyl-3-oxo-heptanoyl-ACP + H+ + NADPH <=> 6-methyl-3-hydroxy-heptanoyl-ACP + NADP+ | cytosol | - | - | -
3-oxoacyl-[acyl-carrier-protein] synthase (n-C6:0) | Butyryl-ACP (n-C4:0ACP) + H+ + Malonyl-[acyl-carrier protein] => 3-Oxohexanoyl-[acyl-carrier protein] + acyl carrier protein + CO2 | cytosol | 2.3.1.86 | - | -
3-oxoacyl-[acyl-carrier-protein] reductase (n-C6:0) | 3-Oxohexanoyl-[acyl-carrier protein] + H+ + NADPH <=> (R)-3-Hydroxyhexanoyl-[acyl-carrier protein] + NADP+ | cytosol | 1.1.1.100, 2.3.1.-, 2.3.1.85 | - | -
6-methyl-heptanoyl-ACPmalonyl-[acyl-carrier-protein] C-acyltransferase (decarboxylating) | 6-methyl-heptanoyl-ACP + H+ + Malonyl-[acyl-carrier protein] => 8-methyl-3-oxo-nonanoyl-ACP + acyl carrier protein + CO2 | cytosol | - | - | -
8-methyl-3-oxo-nonanoyl-ACPNADP+ oxidoreductase | 8-methyl-3-oxo-nonanoyl-ACP + H+ + NADPH <=> 8-methyl-3-hydroxy-nonanoyl-ACP + NADP+ | cytosol | - | - | -
3-oxoacyl-[acyl-carrier-protein] synthase (n-C8:0) | H+ + Hexanoyl-ACP (n-C6:0ACP) + Malonyl-[acyl-carrier protein] => 3-Oxooctanoyl-[acyl-carrier protein] + acyl carrier protein + CO2 | cytosol | 2.3.1.86 | - | -
3-oxoacyl-[acyl-carrier-protein] reductase (n-C8:0) | 3-Oxooctanoyl-[acyl-carrier protein] + H+ + NADPH <=> (R)-3-Hydroxyoctanoyl-[acyl-carrier protein] + NADP+ | cytosol | 1.1.1.100, 2.3.1.-, 2.3.1.85 | - | -
8-methyl-nonanoyl-ACPmalonyl-[acyl-carrier-protein] C-acyltransferase (decarboxylating) | 8-methyl-nonanoyl-ACP + H+ + Malonyl-[acyl-carrier protein] => 10-methyl-3-oxo-undecanoyl-ACP + acyl carrier protein + CO2 | cytosol | - | - | -
10-methyl-3-oxo-undecanoyl-ACPNADP+ oxidoreductase | 10-methyl-3-oxo-undecanoyl-ACP + H+ + NADPH <=> 10-methyl-3-hydroxy-undecanoyl-ACP + NADP+ | cytosol | - | - | -
beta-ketoacyl-ACP synthase | Acetyl-ACP + H+ + Malonyl-[acyl-carrier protein] => acyl carrier protein + Acetoacetyl-ACP + CO2 | cytosol | 2.3.1.-, 2.3.1.179, 2.3.1.180 | - | -
10-methyl-trans-undec-2-enoyl-ACPNAD+ oxidoreductase (A-specific) | 10-methyl-trans-undec-2-enoyl-ACP + H+ + NADH => 10-methyl-undecanoyl-ACP + NAD+ | cytosol | - | - | -
enoyl-[acyl-carrier-protein] reductase (NADH) (n-C12:0) | H+ + NADH + trans-Dodec-2-enoyl-[acyl-carrier protein] => Dodecanoyl-ACP (n-C12:0ACP) + NAD+ | cytosol | 2.3.1.- | - | -
12-methyl-trans-tridec-2-enoyl-ACPNAD+ oxidoreductase (A-specific) | 12-methyl-trans-tridec-2-enoyl-ACP + H+ + NADH => 12-methyl-tridecanoyl-ACP + NAD+ | cytosol | - | - | -
enoyl-[acyl-carrier-protein] reductase (NADH) (n-C14:0) | H+ + NADH + trans-Tetradec-2-enoyl-[acyl-carrier protein] => Myristoyl-ACP (n-C14:0ACP) + NAD+ | cytosol | 2.3.1.- | - | -
14-methyl-trans-pentadec-2-enoyl-ACPNAD+ oxidoreductase (A-specific) | 14-methyl-trans-pentadec-2-enoyl-ACP + H+ + NADH => 14-methyl-pentadecanoyl-ACP + NAD+ | cytosol | - | - | -
enoyl-[acyl-carrier-protein] reductase (NADH) (n-C16:0) | H+ + NADH + trans-Hexadec-2-enoyl-[acyl-carrier protein] => NAD+ + Palmitoyl-ACP (n-C16:0ACP) | cytosol | 1.3.1.9 | - | -
enoyl-[acyl-carrier-protein] reductase (NADH) (n-C18:0) | H+ + NADH + trans-octadec-2-enoyl-[acyl-carrier protein] => NAD+ + Octadecanoyl-ACP (n-C18:0ACP) | cytosol | 1.3.1.9 | - | -
enoyl-[acyl-carrier-protein] reductase (NADH) (n-C4:0) | But-2-enoyl-[acyl-carrier protein] + H+ + NADH => Butyryl-ACP (n-C4:0ACP) + NAD+ | cytosol | 2.3.1.- | - | -
4-methyl-trans-pent-2-enoyl-ACPNAD+ oxidoreductase (A-specific) | 4-methyl-trans-pent-2-enoyl-ACP + H+ + NADH => 4-methyl-pentanoyl-ACP + NAD+ | cytosol | - | - | -
enoyl-[acyl-carrier-protein] reductase (NADH) (n-C6:0) | H+ + NADH + trans-Hex-2-enoyl-[acyl-carrier protein] => Hexanoyl-ACP (n-C6:0ACP) + NAD+ | cytosol | 2.3.1.- | - | -
6-methyl-trans-hept-2-enoyl-ACPNAD+ oxidoreductase (A-specific) | 6-methyl-trans-hept-2-enoyl-ACP + H+ + NADH => 6-methyl-heptanoyl-ACP + NAD+ | cytosol | - | - | -
enoyl-[acyl-carrier-protein] reductase (NADH) (n-C8:0) | H+ + NADH + trans-Oct-2-enoyl-[acyl-carrier protein] => NAD+ + Octanoyl-ACP (n-C8:0ACP) | cytosol | 2.3.1.- | - | -
8-methyl-trans-non-2-enoyl-ACPNAD+ oxidoreductase (A-specific) | 8-methyl-trans-non-2-enoyl-ACP + H+ + NADH => 8-methyl-nonanoyl-ACP + NAD+ | cytosol | - | - | -
3-hydroxyacyl-CoA ((R)-3-hydroxybutanoyl-CoA) | (R)-3-hydroxybutanoyl-CoA(4-) <=> crotonoyl-CoA(4-) + H2O | cytosol | - | - | -